AGORA2 Bacteroides nordii CL02T12C05: Fatty acid oxidation
Organism: Bacteroides nordii CL02T12C05
6 reactions and 6 genes.

1. Acetyl Coenzyme A Carboxylase, EC 6.4.1.2
   Acetyl-CoA + ATP + Bicarbonate -> ADP + H+ + Malonyl-CoA + phosphate  (cytosol)
   Genes: 997884.3.peg.3520
   Rhea 11311; KEGG R00742; MetaNetX MNXR95219

2. Malonyl Coenzyme A-Acp Transacylase, EC 2.3.1.85
   acyl carrier protein + Malonyl-CoA <-> CoA + Malonyl-[acyl-carrier protein]  (cytosol)
   Genes: 997884.3.peg.3520
   MetaNetX MNXR35619

3. Acetyl Coenzyme A Acp Transacylase, EC 2.3.1.38
   acyl carrier protein + Acetyl-CoA <-> Acetyl-ACP + CoA  (cytosol)
   Genes: g.28918.CDS.177 and (g.28918.CDS.4362 or g.28918.CDS.948 or g.28918.CDS.2562)
   MetaNetX MNXR35617

4. fatty-acid-CoA thioesterase (hexadecanoate), EC 3.1.2.2, 3.1.2.22
   H2O + Palmitoyl-CoA (n-C16:0CoA) -> CoA + H+ + Hexadecanoate (n-C16:0)  (cytosol)
   Genes: g.28918.CDS.3363
   Rhea 16648; KEGG R01274; MetaNetX MNXR99131

5. fatty-acid-CoA thioesterase (octadecanoate), EC 3.1.2.2
   H2O + Stearoyl-CoA (n-C18:0CoA) -> CoA + H+ + octadecanoate (n-C18:0)  (cytosol)
   Genes: g.28918.CDS.3363
   Rhea 30142; KEGG R08174; MetaNetX MNXR99133

6. fatty-acid-CoA thioesterase (octadecenoate)
   H2O + Octadecenoyl-CoA (n-C18:1CoA) -> CoA + H+ + octadecenoate (n-C18:1)  (cytosol)
   Genes: g.28918.CDS.3363
   MetaNetX MNXR99134

Genes: 997884.3.peg.3520, g.28918.CDS.177, g.28918.CDS.4362, g.28918.CDS.948, g.28918.CDS.2562, g.28918.CDS.3363